# Glycerophospholipid metabolism - Helicobacter pylori Shi470
KEGG pathway hps00564
Organism: Helicobacter pylori Shi470 (Prokaryotes > Bacteria > Campylobacterota > Helicobacter)
Projected from a reference pathway through KEGG orthologs, so not all of it need apply to this organism.
Class: Metabolism > Lipid metabolism

## Phosphatidylethanolamine (PE) biosynthesis, PA => PS => PE (module M00093, complete in this genome)
1) Phosphatidate => CDP-diacylglycerol. CTP + Phosphatidate <=> Diphosphate + CDP-diacylglycerol (R01799, EC 2.7.7.41). Catalysed by phosphatidate cytidylyltransferase: HPSH_01110.
2) CDP-diacylglycerol => Phosphatidylserine. CDP-diacylglycerol + L-Serine <=> CMP + Phosphatidylserine (R01800, EC 2.7.8.8). Catalysed by CDP-diacylglycerol---serine O-phosphatidyltransferase: HPSH_01970.
3) Phosphatidylserine => Phosphatidylethanolamine. Phosphatidylserine <=> Phosphatidylethanolamine + CO2 (R02055, EC 4.1.1.65). Catalysed by phosphatidylserine decarboxylase: HPSH_07025.

## Further reactions
* 1,2-Diacyl-sn-glycerol => Phosphatidate. ATP + 1,2-Diacyl-sn-glycerol <=> ADP + Phosphatidate (R02240, EC 2.7.1.107). Catalysed by diacylglycerol kinase (ATP): HPSH_03355.
* Phosphatidylcholine => 1-Acyl-sn-glycero-3-phosphocholine. Phosphatidylcholine + H2O <=> 1-Acyl-sn-glycero-3-phosphocholine + Fatty acid (R01315, EC 3.1.1.4). Catalysed by phospholipase A1/A2: HPSH_04420.
* Phosphatidylcholine => 2-Acyl-sn-glycero-3-phosphocholine. Phosphatidylcholine + H2O <=> 2-Acyl-sn-glycero-3-phosphocholine + Fatty acid (R01316, EC 3.1.1.32). Catalysed by phospholipase A1/A2: HPSH_04420.
* sn-Glycerol 3-phosphate <=> Glycerone phosphate. sn-Glycerol 3-phosphate + NAD+ <=> Glycerone phosphate + NADH + H+ (R00842, EC 1.1.1.94). Catalysed by glycerol-3-phosphate dehydrogenase (NAD(P)+): gpsA (HPSH_05065).
* 1-Acyl-sn-glycerol 3-phosphate => Phosphatidate. Phosphatidate + CoA <=> 1-Acyl-sn-glycerol 3-phosphate + Acyl-CoA (R02241, EC 2.3.1.51). Catalysed by 1-acyl-sn-glycerol-3-phosphate acyltransferase: HPSH_06975.
* sn-Glycerol 3-phosphate <=> Glycerone phosphate. sn-Glycerol 3-phosphate + NADP+ <=> Glycerone phosphate + NADPH + H+ (R00844, EC 1.1.1.94). Catalysed by glycerol-3-phosphate dehydrogenase (NAD(P)+): gpsA.
* sn-Glycerol 3-phosphate => 1-Acyl-sn-glycerol 3-phosphate. Acyl phosphate + sn-Glycerol 3-phosphate <=> 1-Acyl-sn-glycerol 3-phosphate + Orthophosphate (R12241, EC 2.3.1.275). Catalysed by acyl phosphate:glycerol-3-phosphate acyltransferase: HPSH_07745.
* Phosphatidylserine => 2-Acyl-sn-glycero-3-phosphoserine. Phosphatidylserine + H2O <=> 2-Acyl-sn-glycero-3-phosphoserine + Fatty acid (R04034, EC 3.1.1.32). Catalysed by phospholipase A1/A2: HPSH_04420.
* Phosphatidylethanolamine => 1-Acyl-sn-glycero-3-phosphoethanolamine. Phosphatidylethanolamine + H2O <=> 1-Acyl-sn-glycero-3-phosphoethanolamine + Fatty acid (R02053, EC 3.1.1.4). Catalysed by phospholipase A1/A2: HPSH_04420.
* Phosphatidylethanolamine => 2-Acyl-sn-glycero-3-phosphoethanolamine. Phosphatidylethanolamine + H2O <=> 2-Acyl-sn-glycero-3-phosphoethanolamine + Fatty acid (R02054, EC 3.1.1.32). Catalysed by phospholipase A1/A2: HPSH_04420.
* CDP-diacylglycerol => Phosphatidate. CDP-diacylglycerol + H2O <=> CMP + Phosphatidate (R01797, EC 3.6.1.26). Catalysed by CDP-diacylglycerol pyrophosphatase: HPSH_02455.
* CDP-diacylglycerol => Phosphatidylglycerophosphate. CDP-diacylglycerol + sn-Glycerol 3-phosphate <=> CMP + Phosphatidylglycerophosphate (R01801, EC 2.7.8.5). Catalysed by CDP-diacylglycerol---glycerol-3-phosphate 3-phosphatidyltransferase: HPSH_02230.
* Phosphatidylglycerophosphate => Phosphatidylglycerol. Phosphatidylglycerophosphate + H2O <=> Phosphatidylglycerol + Orthophosphate (R02029, EC 3.1.3.27). Catalysed by phosphatidylglycerophosphatase A: HPSH_03155.

## Modules complete in this genome
* Phosphatidylethanolamine (PE) biosynthesis, PA => PS => PE (M00093)
